A KEGG organism pathway
Organism: Polaribacter sp. ALD11 (Prokaryotes > Bacteria > Bacteroidota > Polaribacter)
Genes are placed on KEGG's reference pathway by orthology. The organism may not use every step.
Only part of this genome's gene assignments is listed here.

Reactions:
- 3-Hydroxy-3-(4-methylpent-3-en-1-yl)glutaryl-CoA => 7-Methyl-3-oxo-6-octenoyl-CoA. 3-Hydroxy-3-(4-methylpent-3-en-1-yl)glutaryl-CoA <=> 7-Methyl-3-oxo-6-octenoyl-CoA + Acetate (R08090, EC 4.1.3.4). Catalysed by hydroxymethylglutaryl-CoA lyase: CW731_01860.
- 7-Methyl-3-oxo-6-octenoyl-CoA => 5-Methylhex-4-enoyl-CoA. 7-Methyl-3-oxo-6-octenoyl-CoA + CoA <=> 5-Methylhex-4-enoyl-CoA + Acetyl-CoA (R08091, EC 2.3.1.16). Catalysed by acetyl-CoA acyltransferase: CW731_07630.
- (2E)-5-Methylhexa-2,4-dienoyl-CoA => 3-Hydroxy-5-methylhex-4-enoyl-CoA. (2E)-5-Methylhexa-2,4-dienoyl-CoA + H2O <=> 3-Hydroxy-5-methylhex-4-enoyl-CoA (R08093, EC 4.2.1.17). Catalysed by 3-hydroxyacyl-CoA dehydrogenase / enoyl-CoA hydratase / 3-hydroxybutyryl-CoA epimerase: CW731_08390.
- 3-Hydroxy-5-methylhex-4-enoyl-CoA => 5-Methyl-3-oxo-4-hexenoyl-CoA. 3-Hydroxy-5-methylhex-4-enoyl-CoA + NAD+ <=> 5-Methyl-3-oxo-4-hexenoyl-CoA + NADH + H+ (R08094, EC 1.1.1.35). Catalysed by 3-hydroxyacyl-CoA dehydrogenase: CW731_04740; 3-hydroxyacyl-CoA dehydrogenase / enoyl-CoA hydratase / 3-hydroxybutyryl-CoA epimerase: CW731_08390.
- 5-Methyl-3-oxo-4-hexenoyl-CoA => 3-Methylcrotonyl-CoA. 5-Methyl-3-oxo-4-hexenoyl-CoA + CoA <=> 3-Methylcrotonyl-CoA + Acetyl-CoA (R08095, EC 2.3.1.16). Catalysed by acetyl-CoA acyltransferase: CW731_07630.
- cis-2-Methyl-5-isopropylhexa-2,5-dienoyl-CoA => 3-Hydroxy-2,6-dimethyl-5-methylene-heptanoyl-CoA. cis-2-Methyl-5-isopropylhexa-2,5-dienoyl-CoA + H2O <=> 3-Hydroxy-2,6-dimethyl-5-methylene-heptanoyl-CoA (R06411, EC 4.2.1.17). Catalysed by 3-hydroxyacyl-CoA dehydrogenase / enoyl-CoA hydratase / 3-hydroxybutyryl-CoA epimerase: CW731_08390.
- trans-2-Methyl-5-isopropylhexa-2,5-dienoyl-CoA => 3-Hydroxy-2,6-dimethyl-5-methylene-heptanoyl-CoA. trans-2-Methyl-5-isopropylhexa-2,5-dienoyl-CoA + H2O <=> 3-Hydroxy-2,6-dimethyl-5-methylene-heptanoyl-CoA (R06412, EC 4.2.1.17). Catalysed by 3-hydroxyacyl-CoA dehydrogenase / enoyl-CoA hydratase / 3-hydroxybutyryl-CoA epimerase: CW731_08390.

Name of this pathway: Pinene, camphor and geraniol degradation - Polaribacter sp. ALD11
KEGG pathway poa00907
Class: Metabolism > Metabolism of terpenoids and polyketides
